A KEGG organism pathway
Organism: Hyphococcus formosus (Prokaryotes > Bacteria > Alphaproteobacteria > Hyphococcus)
The steps and any description are KEGG's general ones. This genome's genes are matched to them by orthology.
Only part of this genome's gene assignments is listed here. (part 1 of 4)

## Reaction sequence 1 (genes listed for only part of it)
Step 1: Palmitoyl-CoA <=> trans-Hexadec-2-enoyl-CoA. Palmitoyl-CoA + FAD <=> trans-Hexadec-2-enoyl-CoA + FADH2 (R01279, EC 1.3.8.7). Catalysed by acyl-CoA dehydrogenase: ABFZ83_10935.
Step 2: trans-Hexadec-2-enoyl-CoA <=> (S)-3-Hydroxyhexadecanoyl-CoA. (S)-3-Hydroxyhexadecanoyl-CoA <=> trans-Hexadec-2-enoyl-CoA + H2O (R04738, EC 4.2.1.17). Catalysed by 3-hydroxyacyl-CoA dehydrogenase / enoyl-CoA hydratase / 3-hydroxybutyryl-CoA epimerase: ABFZ83_05200.
Step 3: (S)-3-Hydroxyhexadecanoyl-CoA <=> 3-Oxopalmitoyl-CoA. (S)-3-Hydroxyhexadecanoyl-CoA + NAD+ <=> 3-Oxopalmitoyl-CoA + NADH + H+ (R04737, EC 1.1.1.35). Catalysed by 3-hydroxyacyl-CoA dehydrogenase / enoyl-CoA hydratase / 3-hydroxybutyryl-CoA epimerase: ABFZ83_05200.
Step 4: 3-Oxopalmitoyl-CoA <=> Tetradecanoyl-CoA + Acetyl-CoA. Tetradecanoyl-CoA + Acetyl-CoA <=> CoA + 3-Oxopalmitoyl-CoA (R03991, EC 2.3.1.16). Catalysed by acetyl-CoA acyltransferase: ABFZ83_09660.
Step 5: Tetradecanoyl-CoA <=> trans-Tetradec-2-enoyl-CoA. Tetradecanoyl-CoA + FAD <=> trans-Tetradec-2-enoyl-CoA + FADH2 (R03990, EC 1.3.8.7). Catalysed by acyl-CoA dehydrogenase: ABFZ83_10935.
Step 6: trans-Tetradec-2-enoyl-CoA <=> (S)-3-Hydroxytetradecanoyl-CoA. (S)-3-Hydroxytetradecanoyl-CoA <=> trans-Tetradec-2-enoyl-CoA + H2O (R04740, EC 4.2.1.17). Catalysed by 3-hydroxyacyl-CoA dehydrogenase / enoyl-CoA hydratase / 3-hydroxybutyryl-CoA epimerase: ABFZ83_05200.
Step 7: (S)-3-Hydroxytetradecanoyl-CoA <=> 3-Oxotetradecanoyl-CoA. (S)-3-Hydroxytetradecanoyl-CoA + NAD+ <=> 3-Oxotetradecanoyl-CoA + NADH (R04739, EC 1.1.1.35). Catalysed by 3-hydroxyacyl-CoA dehydrogenase / enoyl-CoA hydratase / 3-hydroxybutyryl-CoA epimerase: ABFZ83_05200.
Step 8: 3-Oxotetradecanoyl-CoA <=> Lauroyl-CoA + Acetyl-CoA. Lauroyl-CoA + Acetyl-CoA <=> CoA + 3-Oxotetradecanoyl-CoA (R03858, EC 2.3.1.16). Catalysed by acetyl-CoA acyltransferase: ABFZ83_09660.
Step 9: Lauroyl-CoA <=> 2-trans-Dodecenoyl-CoA. Lauroyl-CoA + FAD <=> 2-trans-Dodecenoyl-CoA + FADH2 (R03857, EC 1.3.8.7). Catalysed by acyl-CoA dehydrogenase: ABFZ83_10935.
Step 10: 2-trans-Dodecenoyl-CoA <=> (S)-3-Hydroxydodecanoyl-CoA. (S)-3-Hydroxydodecanoyl-CoA <=> 2-trans-Dodecenoyl-CoA + H2O (R04170, EC 4.2.1.17). Catalysed by 3-hydroxyacyl-CoA dehydrogenase / enoyl-CoA hydratase / 3-hydroxybutyryl-CoA epimerase: ABFZ83_05200.
Step 11: (S)-3-Hydroxydodecanoyl-CoA <=> 3-Oxododecanoyl-CoA. (S)-3-Hydroxydodecanoyl-CoA + NAD+ <=> 3-Oxododecanoyl-CoA + NADH + H+ (R04741, EC 1.1.1.35). Catalysed by 3-hydroxyacyl-CoA dehydrogenase / enoyl-CoA hydratase / 3-hydroxybutyryl-CoA epimerase: ABFZ83_05200.
Step 12: 3-Oxododecanoyl-CoA <=> Decanoyl-CoA + Acetyl-CoA. Decanoyl-CoA + Acetyl-CoA <=> CoA + 3-Oxododecanoyl-CoA (R04742, EC 2.3.1.16). Catalysed by acetyl-CoA acyltransferase: ABFZ83_09660.
Step 13: Decanoyl-CoA <=> trans-Dec-2-enoyl-CoA. Decanoyl-CoA + FAD <=> trans-Dec-2-enoyl-CoA + FADH2 (R04754, EC 1.3.8.7). Catalysed by acyl-CoA dehydrogenase: ABFZ83_10935.
Step 14: trans-Dec-2-enoyl-CoA <=> (S)-Hydroxydecanoyl-CoA. (S)-Hydroxydecanoyl-CoA <=> trans-Dec-2-enoyl-CoA + H2O (R04744, EC 4.2.1.17). Catalysed by 3-hydroxyacyl-CoA dehydrogenase / enoyl-CoA hydratase / 3-hydroxybutyryl-CoA epimerase: ABFZ83_05200.
Step 15: (S)-Hydroxydecanoyl-CoA <=> 3-Oxodecanoyl-CoA. Reaction R04743.
Step 16: 3-Oxodecanoyl-CoA <=> Octanoyl-CoA + Acetyl-CoA. Octanoyl-CoA + Acetyl-CoA <=> CoA + 3-Oxodecanoyl-CoA (R03778, EC 2.3.1.16). Catalysed by acetyl-CoA acyltransferase: ABFZ83_09660.
Step 17: Octanoyl-CoA <=> trans-Oct-2-enoyl-CoA. Octanoyl-CoA + FAD <=> trans-Oct-2-enoyl-CoA + FADH2 (R03777, EC 1.3.8.7). Catalysed by acyl-CoA dehydrogenase: ABFZ83_10935.
Step 18: trans-Oct-2-enoyl-CoA <=> (S)-3-Hydroxyoctanoyl-CoA. (S)-3-Hydroxyoctanoyl-CoA <=> trans-Oct-2-enoyl-CoA + H2O (R04746, EC 4.2.1.17). Catalysed by 3-hydroxyacyl-CoA dehydrogenase / enoyl-CoA hydratase / 3-hydroxybutyryl-CoA epimerase: ABFZ83_05200.
Step 19: (S)-3-Hydroxyoctanoyl-CoA <=> 3-Oxooctanoyl-CoA. (S)-3-Hydroxyoctanoyl-CoA + NAD+ <=> 3-Oxooctanoyl-CoA + NADH + H+ (R04745, EC 1.1.1.35). Catalysed by 3-hydroxyacyl-CoA dehydrogenase / enoyl-CoA hydratase / 3-hydroxybutyryl-CoA epimerase: ABFZ83_05200.
Step 20: 3-Oxooctanoyl-CoA <=> Hexanoyl-CoA + Acetyl-CoA. Hexanoyl-CoA + Acetyl-CoA <=> CoA + 3-Oxooctanoyl-CoA (R04747, EC 2.3.1.16). Catalysed by acetyl-CoA acyltransferase: ABFZ83_09660.
Step 21: Hexanoyl-CoA <=> trans-Hex-2-enoyl-CoA. Hexanoyl-CoA + FAD <=> trans-Hex-2-enoyl-CoA + FADH2 (R04751, EC 1.3.8.7). Catalysed by acyl-CoA dehydrogenase: ABFZ83_10935.
Step 22: trans-Hex-2-enoyl-CoA <=> (S)-Hydroxyhexanoyl-CoA. (S)-Hydroxyhexanoyl-CoA <=> trans-Hex-2-enoyl-CoA + H2O (R04749, EC 4.2.1.17). Catalysed by 3-hydroxyacyl-CoA dehydrogenase / enoyl-CoA hydratase / 3-hydroxybutyryl-CoA epimerase: ABFZ83_05200.
Step 23: (S)-Hydroxyhexanoyl-CoA <=> 3-Oxohexanoyl-CoA. (S)-Hydroxyhexanoyl-CoA + NAD+ <=> 3-Oxohexanoyl-CoA + NADH + H+ (R04748, EC 1.1.1.35). Catalysed by 3-hydroxyacyl-CoA dehydrogenase / enoyl-CoA hydratase / 3-hydroxybutyryl-CoA epimerase: ABFZ83_05200.
Step 24: 3-Oxohexanoyl-CoA <=> Butanoyl-CoA + Acetyl-CoA. Acetyl-CoA + Butanoyl-CoA <=> CoA + 3-Oxohexanoyl-CoA (R01177, EC 2.3.1.16, 2.3.1.9). Catalysed by acetyl-CoA C-acetyltransferase: ABFZ83_03320; acetyl-CoA acyltransferase: ABFZ83_09660.
Step 25: Butanoyl-CoA <=> Crotonoyl-CoA. Butanoyl-CoA + FAD <=> FADH2 + Crotonoyl-CoA (R01175, EC 1.3.8.7). Catalysed by acyl-CoA dehydrogenase: ABFZ83_10935.
Step 26: Crotonoyl-CoA <=> (S)-3-Hydroxybutanoyl-CoA. (S)-3-Hydroxybutanoyl-CoA <=> Crotonoyl-CoA + H2O (R03026, EC 4.2.1.17). Catalysed by 3-hydroxyacyl-CoA dehydrogenase / enoyl-CoA hydratase / 3-hydroxybutyryl-CoA epimerase: ABFZ83_05200.
Step 27: (S)-3-Hydroxybutanoyl-CoA <=> Acetoacetyl-CoA. (S)-3-Hydroxybutanoyl-CoA + NAD+ <=> Acetoacetyl-CoA + NADH + H+ (R01975, EC 1.1.1.35). Catalysed by 3-hydroxyacyl-CoA dehydrogenase / enoyl-CoA hydratase / 3-hydroxybutyryl-CoA epimerase: ABFZ83_05200.
Step 28: Acetoacetyl-CoA <=> Acetyl-CoA. 2 Acetyl-CoA <=> CoA + Acetoacetyl-CoA (R00238, EC 2.3.1.16, 2.3.1.9). Catalysed by acetyl-CoA C-acetyltransferase: ABFZ83_03320; acetyl-CoA acyltransferase: ABFZ83_09660.

## Reaction sequence 2 (genes listed for only part of it)
Step 1: Acetyl-[acyl-carrier protein] + Malonyl-[acyl-carrier protein] <=> Acetoacetyl-[acp]. Acetyl-[acyl-carrier protein] + Malonyl-[acyl-carrier protein] <=> Acetoacetyl-[acp] + CO2 + Acyl-carrier protein (R04355, EC 2.3.1.179, 2.3.1.41). Catalysed by 3-oxoacyl-[acyl-carrier-protein] synthase I: fabB (ABFZ83_11420); 3-oxoacyl-[acyl-carrier-protein] synthase II: fabF (ABFZ83_02590).
Step 2: Acetoacetyl-[acp] <=> (3R)-3-Hydroxybutanoyl-[acyl-carrier protein]. Reaction R04533.
Step 3: (3R)-3-Hydroxybutanoyl-[acyl-carrier protein] <=> But-2-enoyl-[acyl-carrier protein]. (3R)-3-Hydroxybutanoyl-[acyl-carrier protein] <=> But-2-enoyl-[acyl-carrier protein] + H2O (R04428, EC 4.2.1.59). Catalysed by 3-hydroxyacyl-[acyl-carrier protein] dehydratase / trans-2-decenoyl-[acyl-carrier protein] isomerase: fabA (ABFZ83_11415); 3-hydroxyacyl-[acyl-carrier-protein] dehydratase: fabZ (ABFZ83_04465).
Step 4: But-2-enoyl-[acyl-carrier protein] <=> Butyryl-[acp]. Reaction R04429 or R04430.
Step 5: Butyryl-[acp] + Malonyl-[acyl-carrier protein] <=> 3-Oxohexanoyl-[acp]. Butyryl-[acp] + Malonyl-[acyl-carrier protein] <=> 3-Oxohexanoyl-[acp] + CO2 + Acyl-carrier protein (R04952, EC 2.3.1.179, 2.3.1.41). Catalysed by 3-oxoacyl-[acyl-carrier-protein] synthase I: fabB; 3-oxoacyl-[acyl-carrier-protein] synthase II: fabF.
Step 6: 3-Oxohexanoyl-[acp] <=> (3R)-3-Hydroxyhexanoyl-[acyl-carrier protein]. Reaction R04953.
Step 7: (3R)-3-Hydroxyhexanoyl-[acyl-carrier protein] <=> trans-Hex-2-enoyl-[acp]. (3R)-3-Hydroxyhexanoyl-[acyl-carrier protein] <=> trans-Hex-2-enoyl-[acp] + H2O (R04954, EC 4.2.1.59). Catalysed by 3-hydroxyacyl-[acyl-carrier protein] dehydratase / trans-2-decenoyl-[acyl-carrier protein] isomerase: fabA; 3-hydroxyacyl-[acyl-carrier-protein] dehydratase: fabZ.
Step 8: trans-Hex-2-enoyl-[acp] <=> Hexanoyl-[acp]. Reaction R04955 or R04956.
Step 9: Hexanoyl-[acp] + Malonyl-[acyl-carrier protein] <=> 3-Oxooctanoyl-[acp]. Hexanoyl-[acp] + Malonyl-[acyl-carrier protein] <=> 3-Oxooctanoyl-[acp] + CO2 + Acyl-carrier protein (R04957, EC 2.3.1.179, 2.3.1.41). Catalysed by 3-oxoacyl-[acyl-carrier-protein] synthase I: fabB; 3-oxoacyl-[acyl-carrier-protein] synthase II: fabF.
Step 10: 3-Oxooctanoyl-[acp] <=> (3R)-3-Hydroxyoctanoyl-[acyl-carrier protein]. Reaction R04536.
Step 11: (3R)-3-Hydroxyoctanoyl-[acyl-carrier protein] <=> trans-Oct-2-enoyl-[acp]. (3R)-3-Hydroxyoctanoyl-[acyl-carrier protein] <=> trans-Oct-2-enoyl-[acp] + H2O (R04537, EC 4.2.1.59). Catalysed by 3-hydroxyacyl-[acyl-carrier protein] dehydratase / trans-2-decenoyl-[acyl-carrier protein] isomerase: fabA; 3-hydroxyacyl-[acyl-carrier-protein] dehydratase: fabZ.
Step 12: trans-Oct-2-enoyl-[acp] <=> Octanoyl-[acp]. Reaction R04958 or R04959.
Step 13: Octanoyl-[acp] + Malonyl-[acyl-carrier protein] <=> 3-Oxodecanoyl-[acp]. Octanoyl-[acp] + Malonyl-[acyl-carrier protein] <=> 3-Oxodecanoyl-[acp] + CO2 + Acyl-carrier protein (R04960, EC 2.3.1.179, 2.3.1.41). Catalysed by 3-oxoacyl-[acyl-carrier-protein] synthase I: fabB; 3-oxoacyl-[acyl-carrier-protein] synthase II: fabF.
Step 14: 3-Oxodecanoyl-[acp] <=> (3R)-3-Hydroxydecanoyl-[acyl-carrier protein]. Reaction R04534.
Step 15: (3R)-3-Hydroxydecanoyl-[acyl-carrier protein] <=> trans-Dec-2-enoyl-[acp]. (3R)-3-Hydroxydecanoyl-[acyl-carrier protein] <=> trans-Dec-2-enoyl-[acp] + H2O (R04535, EC 4.2.1.59). Catalysed by 3-hydroxyacyl-[acyl-carrier protein] dehydratase / trans-2-decenoyl-[acyl-carrier protein] isomerase: fabA; 3-hydroxyacyl-[acyl-carrier-protein] dehydratase: fabZ.
Step 16: trans-Dec-2-enoyl-[acp] <=> Decanoyl-[acp]. Reaction R04961 or R04962.
Step 17: Decanoyl-[acp] + Malonyl-[acyl-carrier protein] <=> 3-Oxododecanoyl-[acp]. Decanoyl-[acp] + Malonyl-[acyl-carrier protein] <=> 3-Oxododecanoyl-[acp] + CO2 + Acyl-carrier protein (R04963, EC 2.3.1.179, 2.3.1.41). Catalysed by 3-oxoacyl-[acyl-carrier-protein] synthase I: fabB; 3-oxoacyl-[acyl-carrier-protein] synthase II: fabF.
Step 18: 3-Oxododecanoyl-[acp] <=> (3R)-3-Hydroxydodecanoyl-[acyl-carrier protein]. Reaction R04964.
Step 19: (3R)-3-Hydroxydodecanoyl-[acyl-carrier protein] <=> trans-Dodec-2-enoyl-[acp]. (3R)-3-Hydroxydodecanoyl-[acyl-carrier protein] <=> trans-Dodec-2-enoyl-[acp] + H2O (R04965, EC 4.2.1.59). Catalysed by 3-hydroxyacyl-[acyl-carrier protein] dehydratase / trans-2-decenoyl-[acyl-carrier protein] isomerase: fabA; 3-hydroxyacyl-[acyl-carrier-protein] dehydratase: fabZ.
Step 20: trans-Dodec-2-enoyl-[acp] <=> Dodecanoyl-[acyl-carrier protein]. Reaction R04724 or R04725.
Step 21: Dodecanoyl-[acyl-carrier protein] + Malonyl-[acyl-carrier protein] <=> 3-Oxotetradecanoyl-[acp]. Dodecanoyl-[acyl-carrier protein] + Malonyl-[acyl-carrier protein] <=> 3-Oxotetradecanoyl-[acp] + CO2 + Acyl-carrier protein (R04726, EC 2.3.1.179, 2.3.1.41). Catalysed by 3-oxoacyl-[acyl-carrier-protein] synthase I: fabB; 3-oxoacyl-[acyl-carrier-protein] synthase II: fabF.
Step 22: 3-Oxotetradecanoyl-[acp] <=> (3R)-3-Hydroxytetradecanoyl-[acyl-carrier protein]. Reaction R04566.
Step 23: (3R)-3-Hydroxytetradecanoyl-[acyl-carrier protein] <=> trans-Tetradec-2-enoyl-[acp]. (3R)-3-Hydroxytetradecanoyl-[acyl-carrier protein] <=> trans-Tetradec-2-enoyl-[acp] + H2O (R04568, EC 4.2.1.59). Catalysed by 3-hydroxyacyl-[acyl-carrier protein] dehydratase / trans-2-decenoyl-[acyl-carrier protein] isomerase: fabA; 3-hydroxyacyl-[acyl-carrier-protein] dehydratase: fabZ.
Step 24: trans-Tetradec-2-enoyl-[acp] <=> Tetradecanoyl-[acp]. Reaction R04966 or R04967.
Step 25: Tetradecanoyl-[acp] + Malonyl-[acyl-carrier protein] <=> 3-Oxohexadecanoyl-[acp]. Tetradecanoyl-[acp] + Malonyl-[acyl-carrier protein] <=> 3-Oxohexadecanoyl-[acp] + CO2 + Acyl-carrier protein (R04968, EC 2.3.1.179, 2.3.1.41). Catalysed by 3-oxoacyl-[acyl-carrier-protein] synthase I: fabB; 3-oxoacyl-[acyl-carrier-protein] synthase II: fabF.
Step 26: 3-Oxohexadecanoyl-[acp] <=> (3R)-3-Hydroxypalmitoyl-[acyl-carrier protein]. Reaction R04543.
Step 27: (3R)-3-Hydroxypalmitoyl-[acyl-carrier protein] <=> trans-Hexadec-2-enoyl-[acp]. (3R)-3-Hydroxypalmitoyl-[acyl-carrier protein] <=> trans-Hexadec-2-enoyl-[acp] + H2O (R04544, EC 4.2.1.59). Catalysed by 3-hydroxyacyl-[acyl-carrier protein] dehydratase / trans-2-decenoyl-[acyl-carrier protein] isomerase: fabA; 3-hydroxyacyl-[acyl-carrier-protein] dehydratase: fabZ.
Step 28: trans-Hexadec-2-enoyl-[acp] <=> Hexadecanoyl-[acp]. Reaction R04969 or R04970.

## Reaction sequence 3 (genes listed for only part of it)
Step 1: 5-Phospho-alpha-D-ribose 1-diphosphate + L-Glutamine <=> 5-Phosphoribosylamine. 5-Phosphoribosylamine + Diphosphate + L-Glutamate <=> L-Glutamine + 5-Phospho-alpha-D-ribose 1-diphosphate + H2O (R01072, EC 2.4.2.14). Catalysed by amidophosphoribosyltransferase: purF (ABFZ83_07280).
Step 2: 5-Phosphoribosylamine <=> 5'-Phosphoribosylglycinamide. ATP + 5-Phosphoribosylamine + Glycine <=> ADP + Orthophosphate + 5'-Phosphoribosylglycinamide (R04144, EC 6.3.4.13). Catalysed by phosphoribosylamine---glycine ligase: purD (ABFZ83_14565).
Step 3: 5'-Phosphoribosylglycinamide <=> 5'-Phosphoribosyl-N-formylglycinamide. 10-Formyltetrahydrofolate + 5'-Phosphoribosylglycinamide <=> Tetrahydrofolate + 5'-Phosphoribosyl-N-formylglycinamide (R04325, EC 2.1.2.2). Catalysed by phosphoribosylglycinamide formyltransferase 1: purN (ABFZ83_03390).
Step 4: 5'-Phosphoribosyl-N-formylglycinamide <=> 2-(Formamido)-N1-(5'-phosphoribosyl)acetamidine. ATP + 5'-Phosphoribosyl-N-formylglycinamide + L-Glutamine + H2O <=> ADP + Orthophosphate + 2-(Formamido)-N1-(5'-phosphoribosyl)acetamidine + L-Glutamate (R04463, EC 6.3.5.3). Catalysed by phosphoribosylformylglycinamidine synthase subunit PurS: purS (ABFZ83_05990); phosphoribosylformylglycinamidine synthase subunit PurQ / glutaminase: purQ (ABFZ83_05995); phosphoribosylformylglycinamidine synthase subunit PurL: purL (ABFZ83_03910).
Step 5: 2-(Formamido)-N1-(5'-phosphoribosyl)acetamidine <=> Aminoimidazole ribotide. ATP + 2-(Formamido)-N1-(5'-phosphoribosyl)acetamidine <=> ADP + Orthophosphate + Aminoimidazole ribotide (R04208, EC 6.3.3.1). Catalysed by phosphoribosylformylglycinamidine cyclo-ligase: purM (ABFZ83_03395).
Step 6: Aminoimidazole ribotide <=> 5-Carboxyamino-1-(5-phospho-D-ribosyl)imidazole. Reaction R07404.
Step 7: 5-Carboxyamino-1-(5-phospho-D-ribosyl)imidazole <=> 1-(5-Phospho-D-ribosyl)-5-amino-4-imidazolecarboxylate (R07405, EC 5.4.99.18). Catalysed by 5-(carboxyamino)imidazole ribonucleotide mutase: purE (ABFZ83_05680).
Step 8: 1-(5-Phospho-D-ribosyl)-5-amino-4-imidazolecarboxylate <=> 1-(5'-Phosphoribosyl)-5-amino-4-(N-succinocarboxamide)-imidazole. ATP + 1-(5-Phospho-D-ribosyl)-5-amino-4-imidazolecarboxylate + L-Aspartate <=> ADP + Orthophosphate + 1-(5'-Phosphoribosyl)-5-amino-4-(N-succinocarboxamide)-imidazole (R04591, EC 6.3.2.6). Catalysed by phosphoribosylaminoimidazole-succinocarboxamide synthase: purC (ABFZ83_05980).
Step 9: 1-(5'-Phosphoribosyl)-5-amino-4-(N-succinocarboxamide)-imidazole <=> 1-(5'-Phosphoribosyl)-5-amino-4-imidazolecarboxamide. 1-(5'-Phosphoribosyl)-5-amino-4-(N-succinocarboxamide)-imidazole <=> Fumarate + 1-(5'-Phosphoribosyl)-5-amino-4-imidazolecarboxamide (R04559, EC 4.3.2.2). Catalysed by adenylosuccinate lyase: purB (ABFZ83_04125).
Step 10: 1-(5'-Phosphoribosyl)-5-amino-4-imidazolecarboxamide <=> 1-(5'-Phosphoribosyl)-5-formamido-4-imidazolecarboxamide. 10-Formyltetrahydrofolate + 1-(5'-Phosphoribosyl)-5-amino-4-imidazolecarboxamide <=> Tetrahydrofolate + 1-(5'-Phosphoribosyl)-5-formamido-4-imidazolecarboxamide (R04560, EC 2.1.2.3). Catalysed by phosphoribosylaminoimidazolecarboxamide formyltransferase / IMP cyclohydrolase: purH (ABFZ83_00110).
Step 11: 1-(5'-Phosphoribosyl)-5-formamido-4-imidazolecarboxamide <=> IMP. IMP + H2O <=> 1-(5'-Phosphoribosyl)-5-formamido-4-imidazolecarboxamide (R01127, EC 3.5.4.10). Catalysed by phosphoribosylaminoimidazolecarboxamide formyltransferase / IMP cyclohydrolase: purH.

## Reaction sequence 4 (genes listed for only part of it)
Step 1: Pyruvate <=> (S)-2-Acetolactate. (S)-2-Acetolactate + CO2 <=> 2 Pyruvate (R00226, EC 2.2.1.6). Catalysed by acetolactate synthase I/II/III large subunit: ABFZ83_03005; acetolactate synthase I/III small subunit: ilvN (ABFZ83_03010).
Step 2: (S)-2-Acetolactate <=> 3-Hydroxy-3-methyl-2-oxobutanoic acid (R05071, EC 1.1.1.86). Catalysed by ketol-acid reductoisomerase: ilvC (ABFZ83_03000).
Step 3: 3-Hydroxy-3-methyl-2-oxobutanoic acid => (R)-2,3-Dihydroxy-3-methylbutanoate. (R)-2,3-Dihydroxy-3-methylbutanoate + NADP+ <=> 3-Hydroxy-3-methyl-2-oxobutanoic acid + NADPH + H+ (R04440, EC 1.1.1.86). Catalysed by ketol-acid reductoisomerase: ilvC.
- Alternative to steps 2-3: (S)-2-Acetolactate => (R)-2,3-Dihydroxy-3-methylbutanoate. (R)-2,3-Dihydroxy-3-methylbutanoate + NADP+ <=> (S)-2-Acetolactate + NADPH + H+ (R04439, EC 1.1.1.86). Catalysed by ketol-acid reductoisomerase: ilvC.
Step 4: (R)-2,3-Dihydroxy-3-methylbutanoate <=> 3-Methyl-2-oxobutanoic acid. (R)-2,3-Dihydroxy-3-methylbutanoate <=> 3-Methyl-2-oxobutanoic acid + H2O (R04441, EC 4.2.1.9). Catalysed by dihydroxy-acid dehydratase: ilvD (ABFZ83_02995).
Step 5: 3-Methyl-2-oxobutanoic acid <=> L-Valine. Reaction R01214.
Step 6: New starting compound: 2-Oxobutanoate <=> (S)-2-Aceto-2-hydroxybutanoate. Pyruvate + 2-Oxobutanoate <=> (S)-2-Aceto-2-hydroxybutanoate + CO2 (R08648, EC 2.2.1.6). Catalysed by acetolactate synthase I/II/III large subunit: ABFZ83_03005; acetolactate synthase I/III small subunit: ilvN.
Step 7: (S)-2-Aceto-2-hydroxybutanoate <=> (R)-3-Hydroxy-3-methyl-2-oxopentanoate (R05069, EC 1.1.1.86). Catalysed by ketol-acid reductoisomerase: ilvC.
Step 8: (R)-3-Hydroxy-3-methyl-2-oxopentanoate => (R)-2,3-Dihydroxy-3-methylpentanoate. (R)-2,3-Dihydroxy-3-methylpentanoate + NADP+ <=> (R)-3-Hydroxy-3-methyl-2-oxopentanoate + NADPH + H+ (R05068, EC 1.1.1.86). Catalysed by ketol-acid reductoisomerase: ilvC.
Step 9: (R)-2,3-Dihydroxy-3-methylpentanoate <=> (S)-3-Methyl-2-oxopentanoic acid. (R)-2,3-Dihydroxy-3-methylpentanoate <=> (S)-3-Methyl-2-oxopentanoic acid + H2O (R05070, EC 4.2.1.9). Catalysed by dihydroxy-acid dehydratase: ilvD.
Step 10: (S)-3-Methyl-2-oxopentanoic acid <=> L-Isoleucine. Reaction R02199.

## Reaction sequence 5 (genes listed for only part of it)
Step 1: alpha-D-Glucose <=> alpha-D-Glucose 6-phosphate. ATP + alpha-D-Glucose <=> ADP + alpha-D-Glucose 6-phosphate (R01786, EC 2.7.1.2). Catalysed by glucokinase: glk (ABFZ83_07645).
Step 2: alpha-D-Glucose 6-phosphate <=> D-Fructose 6-phosphate (R13199, EC 5.3.1.9). Catalysed by glucose-6-phosphate isomerase: pgi (ABFZ83_14010).
Step 3: D-Fructose 6-phosphate <=> D-Fructose 1,6-bisphosphate. Reaction R00756 or R05805.
Step 4: D-Fructose 1,6-bisphosphate <=> Glycerone phosphate + D-Glyceraldehyde 3-phosphate (R01068, EC 4.1.2.13). Catalysed by fructose-bisphosphate aldolase, class I: ABFZ83_10395.
Step 5: Glycerone phosphate <=> D-Glyceraldehyde 3-phosphate. D-Glyceraldehyde 3-phosphate <=> Glycerone phosphate (R01015, EC 5.3.1.1). Catalysed by triosephosphate isomerase (TIM): tpiA (ABFZ83_04195).
Step 6: D-Glyceraldehyde 3-phosphate <=> 3-Phospho-D-glyceroyl phosphate. D-Glyceraldehyde 3-phosphate + Orthophosphate + NAD+ <=> 3-Phospho-D-glyceroyl phosphate + NADH + H+ (R01061, EC 1.2.1.12). Catalysed by glyceraldehyde 3-phosphate dehydrogenase (phosphorylating): gap (ABFZ83_10405).
Step 7: 3-Phospho-D-glyceroyl phosphate <=> 3-Phospho-D-glycerate. Reaction R01512.
Step 8: 3-Phospho-D-glycerate <=> 2-Phospho-D-glycerate. 2-Phospho-D-glycerate <=> 3-Phospho-D-glycerate (R01518, EC 5.4.2.11). Catalysed by 2,3-bisphosphoglycerate-dependent phosphoglycerate mutase: gpmA (ABFZ83_10425).
Step 9: 2-Phospho-D-glycerate <=> Phosphoenolpyruvate. 2-Phospho-D-glycerate <=> Phosphoenolpyruvate + H2O (R00658, EC 4.2.1.11). Catalysed by enolase 1/2/3: eno (ABFZ83_05385).
Step 10: Phosphoenolpyruvate <=> Pyruvate. ATP + Pyruvate <=> ADP + Phosphoenolpyruvate (R00200, EC 2.7.1.40). Catalysed by pyruvate kinase: pyk (ABFZ83_01735).

## Reaction sequence 6
Step 1: GTP <=> Formamidopyrimidine nucleoside triphosphate. GTP + H2O <=> Formamidopyrimidine nucleoside triphosphate (R00428, EC 3.5.4.16). Catalysed by GTP cyclohydrolase IA: folE (ABFZ83_02860); GTP cyclohydrolase IB: folE2 (ABFZ83_09830).
Step 2: Formamidopyrimidine nucleoside triphosphate <=> 2,5-Diaminopyrimidine nucleoside triphosphate. Formamidopyrimidine nucleoside triphosphate + H2O <=> 2,5-Diaminopyrimidine nucleoside triphosphate + Formate (R05046, EC 3.5.4.16). Catalysed by GTP cyclohydrolase IA: folE; GTP cyclohydrolase IB: folE2.
Step 3: 2,5-Diaminopyrimidine nucleoside triphosphate <=> 2,5-Diamino-6-(5'-triphosphoryl-3',4'-trihydroxy-2'-oxopentyl)-amino-4-oxopyrimidine (R05048, EC 3.5.4.16). Catalysed by GTP cyclohydrolase IA: folE; GTP cyclohydrolase IB: folE2.
Step 4: 2,5-Diamino-6-(5'-triphosphoryl-3',4'-trihydroxy-2'-oxopentyl)-amino-4-oxopyrimidine <=> 7,8-Dihydroneopterin 3'-triphosphate. 7,8-Dihydroneopterin 3'-triphosphate + H2O <=> 2,5-Diamino-6-(5'-triphosphoryl-3',4'-trihydroxy-2'-oxopentyl)-amino-4-oxopyrimidine (R04639, EC 3.5.4.16). Catalysed by GTP cyclohydrolase IA: folE; GTP cyclohydrolase IB: folE2.
Step 5: 7,8-Dihydroneopterin 3'-triphosphate <=> 6-Carboxy-5,6,7,8-tetrahydropterin. 7,8-Dihydroneopterin 3'-triphosphate + H2O <=> 6-Carboxy-5,6,7,8-tetrahydropterin + Acetaldehyde + Triphosphate (R09959, EC 4.1.2.50). Catalysed by 6-pyruvoyltetrahydropterin/6-carboxytetrahydropterin synthase: queD (ABFZ83_14835).
Step 6: 6-Carboxy-5,6,7,8-tetrahydropterin <=> 7-Carboxy-7-carbaguanine. 6-Carboxy-5,6,7,8-tetrahydropterin <=> 7-Carboxy-7-carbaguanine + Ammonia (R10002, EC 4.3.99.3). Catalysed by 7-carboxy-7-deazaguanine synthase: queE (ABFZ83_14830).
Step 7: 7-Carboxy-7-carbaguanine <=> 7-Cyano-7-carbaguanine. 2 ATP + Ammonia + 7-Carboxy-7-carbaguanine <=> 2 AMP + 2 Diphosphate + 7-Cyano-7-carbaguanine (R09978, EC 6.3.4.20). Catalysed by 7-cyano-7-deazaguanine synthase: queC (ABFZ83_01360).
Step 8: 7-Cyano-7-carbaguanine <=> 7-Aminomethyl-7-carbaguanine. 7-Aminomethyl-7-carbaguanine + 2 NADP+ <=> 7-Cyano-7-carbaguanine + 2 NADPH + 2 H+ (R07605, EC 1.7.1.13). Catalysed by 7-cyano-7-deazaguanine reductase: queF (ABFZ83_14735).

## Reaction sequence 7
Step 1: Oxaloacetate + Acetyl-CoA <=> Citrate. Citrate + CoA <=> Acetyl-CoA + H2O + Oxaloacetate (R00351, EC 2.3.3.1, 2.3.3.5). Catalysed by citrate synthase: gltA (ABFZ83_04135); 2-methylcitrate synthase: ABFZ83_02855.
Step 2: Citrate <=> Isocitrate. Citrate <=> cis-Aconitate + H2O (R01325, EC 4.2.1.3). Catalysed by aconitate hydratase A / 2-methylisocitrate dehydratase: acnA (ABFZ83_09550). Then: Isocitrate <=> cis-Aconitate + H2O (R01900, EC 4.2.1.3). Catalysed by aconitate hydratase A / 2-methylisocitrate dehydratase: acnA. Alternatively: Citrate <=> Isocitrate (R01324, EC 4.2.1.3). Catalysed by aconitate hydratase A / 2-methylisocitrate dehydratase: acnA.
Step 3: Isocitrate <=> 2-Oxoglutarate. Isocitrate + NADP+ <=> Oxalosuccinate + NADPH + H+ (R01899, EC 1.1.1.42). Catalysed by isocitrate dehydrogenase: ABFZ83_01045. Then: Oxalosuccinate <=> 2-Oxoglutarate + CO2 (R00268, EC 1.1.1.42). Catalysed by isocitrate dehydrogenase: ABFZ83_01045. Alternatively: Isocitrate + NADP+ <=> 2-Oxoglutarate + CO2 + NADPH + H+ (R00267, EC 1.1.1.42). Catalysed by isocitrate dehydrogenase: ABFZ83_01045.

## Reaction sequence 8 (genes listed for only part of it)
Step 1: Oxaloacetate + Propanoyl-CoA <=> 2-Methylcitrate. 2-Methylcitrate + CoA <=> Propanoyl-CoA + Oxaloacetate + H2O (R00931, EC 2.3.3.5). Catalysed by 2-methylcitrate synthase: ABFZ83_02855.
Step 2: 2-Methylcitrate <=> 2-Methyl-trans-aconitate. Reaction R11263.
Step 3: 2-Methyl-trans-aconitate <=> (Z)-But-2-ene-1,2,3-tricarboxylate. Reaction R11264.
- Alternative to steps 2-3: 2-Methylcitrate <=> (Z)-But-2-ene-1,2,3-tricarboxylate. 2-Methylcitrate <=> (Z)-But-2-ene-1,2,3-tricarboxylate + H2O (R04424, EC 4.2.1.79). Catalysed by 2-methylcitrate dehydratase: ABFZ83_02835.
Step 4: (Z)-But-2-ene-1,2,3-tricarboxylate <=> (2S,3R)-3-Hydroxybutane-1,2,3-tricarboxylate. (2S,3R)-3-Hydroxybutane-1,2,3-tricarboxylate <=> (Z)-But-2-ene-1,2,3-tricarboxylate + H2O (R04425, EC 4.2.1.99). Catalysed by aconitate hydratase A / 2-methylisocitrate dehydratase: acnA.
Step 5: (2S,3R)-3-Hydroxybutane-1,2,3-tricarboxylate <=> Succinate. (2S,3R)-3-Hydroxybutane-1,2,3-tricarboxylate <=> Pyruvate + Succinate (R00409, EC 4.1.3.30). Catalysed by isocitrate/methylisocitrate lyase: aceA (ABFZ83_11310); methylisocitrate lyase: prpB (ABFZ83_02845).
Step 6: Succinate <=> Fumarate. Quinone + Succinate <=> Hydroquinone + Fumarate (R02164, EC 1.3.5.1). Catalysed by succinate dehydrogenase flavoprotein subunit: sdhA (ABFZ83_13055); succinate dehydrogenase cytochrome b subunit: sdhC (ABFZ83_13065); succinate dehydrogenase membrane anchor subunit: sdhD (ABFZ83_13060).
Step 7: Fumarate <=> (S)-Malate. (S)-Malate <=> Fumarate + H2O (R01082, EC 4.2.1.2). Catalysed by fumarate hydratase, class II: fumC (ABFZ83_08485).
Step 8: (S)-Malate <=> Oxaloacetate. (S)-Malate + NAD+ <=> Oxaloacetate + NADH + H+ (R00342, EC 1.1.1.37). Catalysed by malate dehydrogenase: mdh (ABFZ83_12910).

## Reaction sequence 9
Step 1: Acetyl-CoA + Oxaloacetate <=> Citrate. Reaction R00351 (gltA, ABFZ83_02855), as in step 1 of reaction sequence 7.
Step 2: Citrate <=> cis-Aconitate. Reaction R01325 (acnA), as in step 2 of reaction sequence 7.
Step 3: cis-Aconitate <=> Isocitrate. Reaction R01900 (acnA), as in step 2 of reaction sequence 7.
Step 4: Isocitrate <=> Glyoxylate. Isocitrate <=> Succinate + Glyoxylate (R00479, EC 4.1.3.1). Catalysed by isocitrate/methylisocitrate lyase: aceA.
Step 5: Acetyl-CoA + Glyoxylate <=> (S)-Malate. (S)-Malate + CoA <=> Acetyl-CoA + H2O + Glyoxylate (R00472, EC 2.3.3.9). Catalysed by malate synthase: aceB (ABFZ83_09540).
Step 6: (S)-Malate <=> Oxaloacetate. Reaction R00342 (mdh), as in step 8 of reaction sequence 8.

## Reaction sequence 10 (genes listed for only part of it)
Step 1: L-Aspartate <=> 4-Phospho-L-aspartate. Reaction R00480.
Step 2: 4-Phospho-L-aspartate <=> L-Aspartate 4-semialdehyde. L-Aspartate 4-semialdehyde + Orthophosphate + NADP+ <=> 4-Phospho-L-aspartate + NADPH + H+ (R02291, EC 1.2.1.11). Catalysed by aspartate-semialdehyde dehydrogenase: ABFZ83_10595.
Step 3: L-Aspartate 4-semialdehyde <=> (2S,4S)-4-Hydroxy-2,3,4,5-tetrahydrodipicolinate. Reaction R10147.
Step 4: (2S,4S)-4-Hydroxy-2,3,4,5-tetrahydrodipicolinate <=> 2,3,4,5-Tetrahydrodipicolinate. 2,3,4,5-Tetrahydrodipicolinate + NAD+ + H2O <=> (2S,4S)-4-Hydroxy-2,3,4,5-tetrahydrodipicolinate + NADH + H+ (R04198, EC 1.17.1.8). Catalysed by 4-hydroxy-tetrahydrodipicolinate reductase: dapB (ABFZ83_11790). Alternatively: 2,3,4,5-Tetrahydrodipicolinate + NADP+ + H2O <=> (2S,4S)-4-Hydroxy-2,3,4,5-tetrahydrodipicolinate + NADPH + H+ (R04199, EC 1.17.1.8). Catalysed by 4-hydroxy-tetrahydrodipicolinate reductase: dapB.
Step 5: 2,3,4,5-Tetrahydrodipicolinate <=> N-Succinyl-2-L-amino-6-oxoheptanedioate. Succinyl-CoA + 2,3,4,5-Tetrahydrodipicolinate + H2O <=> CoA + N-Succinyl-2-L-amino-6-oxoheptanedioate (R04365, EC 2.3.1.117). Catalysed by 2,3,4,5-tetrahydropyridine-2,6-dicarboxylate N-succinyltransferase: dapD (ABFZ83_12390).
Step 6: N-Succinyl-2-L-amino-6-oxoheptanedioate <=> N-Succinyl-LL-2,6-diaminoheptanedioate. Reaction R04475.
Step 7: N-Succinyl-LL-2,6-diaminoheptanedioate <=> LL-2,6-Diaminoheptanedioate. Reaction R02734.
Step 8: LL-2,6-Diaminoheptanedioate <=> meso-2,6-Diaminoheptanedioate (R02735, EC 5.1.1.7). Catalysed by diaminopimelate epimerase: dapF (ABFZ83_09565).
Step 9: meso-2,6-Diaminoheptanedioate <=> L-Lysine. meso-2,6-Diaminoheptanedioate <=> L-Lysine + CO2 (R00451, EC 4.1.1.20). Catalysed by diaminopimelate decarboxylase: lysA (ABFZ83_13310).

## Reaction sequence 11 (genes listed for only part of it)
Step 1: D-Fructose 6-phosphate <=> D-Glucosamine 6-phosphate. Reaction R00768.
Step 2: D-Glucosamine 6-phosphate <=> alpha-D-Glucosamine 1-phosphate. alpha-D-Glucosamine 1-phosphate <=> D-Glucosamine 6-phosphate (R02060, EC 5.4.2.10). Catalysed by phosphoglucosamine mutase: glmM (ABFZ83_10300).
Step 3: alpha-D-Glucosamine 1-phosphate <=> N-Acetyl-alpha-D-glucosamine 1-phosphate. Acetyl-CoA + alpha-D-Glucosamine 1-phosphate <=> CoA + N-Acetyl-alpha-D-glucosamine 1-phosphate (R05332, EC 2.3.1.157). Catalysed by bifunctional UDP-N-acetylglucosamine pyrophosphorylase / glucosamine-1-phosphate N-acetyltransferase: glmU (ABFZ83_09520).
Step 4: N-Acetyl-alpha-D-glucosamine 1-phosphate <=> UDP-N-acetyl-alpha-D-glucosamine. UTP + N-Acetyl-alpha-D-glucosamine 1-phosphate <=> Diphosphate + UDP-N-acetyl-alpha-D-glucosamine (R00416, EC 2.7.7.23). Catalysed by bifunctional UDP-N-acetylglucosamine pyrophosphorylase / glucosamine-1-phosphate N-acetyltransferase: glmU.
Step 5: UDP-N-acetyl-alpha-D-glucosamine <=> UDP-N-acetyl-3-(1-carboxyvinyl)-D-glucosamine. Phosphoenolpyruvate + UDP-N-acetyl-alpha-D-glucosamine <=> UDP-N-acetyl-3-(1-carboxyvinyl)-D-glucosamine + Orthophosphate (R00660, EC 2.5.1.7). Catalysed by UDP-N-acetylglucosamine 1-carboxyvinyltransferase: murA (ABFZ83_04685).
Step 6: UDP-N-acetyl-3-(1-carboxyvinyl)-D-glucosamine <=> UDP-N-acetylmuramate. UDP-N-acetylmuramate + NAD+ <=> UDP-N-acetyl-3-(1-carboxyvinyl)-D-glucosamine + NADH + H+ (R03191, EC 1.3.1.98). Catalysed by UDP-N-acetylmuramate dehydrogenase: murB (ABFZ83_01220). Alternatively: UDP-N-acetylmuramate + NADP+ <=> UDP-N-acetyl-3-(1-carboxyvinyl)-D-glucosamine + NADPH + H+ (R03192, EC 1.3.1.98). Catalysed by UDP-N-acetylmuramate dehydrogenase: murB.

## Reaction sequence 12
Step 1: IMP <=> Xanthosine 5'-phosphate. IMP + NAD+ + H2O <=> Xanthosine 5'-phosphate + NADH + H+ (R01130, EC 1.1.1.205). Catalysed by IMP dehydrogenase: guaB (ABFZ83_02375).
Step 2: Xanthosine 5'-phosphate <=> GMP. ATP + Xanthosine 5'-phosphate + Ammonia <=> AMP + Diphosphate + GMP (R01230, EC 6.3.5.2). Catalysed by GMP synthase (glutamine-hydrolysing): guaA (ABFZ83_02385). Alternatively: ATP + Xanthosine 5'-phosphate + L-Glutamine + H2O <=> AMP + Diphosphate + GMP + L-Glutamate (R01231, EC 6.3.5.2). Catalysed by GMP synthase (glutamine-hydrolysing): guaA.
Step 3: GMP <=> GDP. ATP + GMP <=> ADP + GDP (R00332, EC 2.7.4.8). Catalysed by guanylate kinase: gmk (ABFZ83_02605).
Step 4: GDP <=> GTP. ATP + GDP <=> ADP + GTP (R00330, EC 2.7.4.6). Catalysed by nucleoside-diphosphate kinase: ndk (ABFZ83_05195).

## Reaction sequence 13 (genes listed for only part of it)
Step 1: 2-Oxoglutarate + Enzyme N6-(lipoyl)lysine => [Dihydrolipoyllysine-residue succinyltransferase] S-succinyldihydrolipoyllysine. Reaction R00621 then R03316 or R01700.
Step 2: [Dihydrolipoyllysine-residue succinyltransferase] S-succinyldihydrolipoyllysine => Succinyl-CoA + Enzyme N6-(dihydrolipoyl)lysine. Succinyl-CoA + Enzyme N6-(dihydrolipoyl)lysine <=> CoA + [Dihydrolipoyllysine-residue succinyltransferase] S-succinyldihydrolipoyllysine (R02570, EC 2.3.1.61). Catalysed by 2-oxoglutarate dehydrogenase E2 component (dihydrolipoamide succinyltransferase): odhB (ABFZ83_10545).
Step 3: Enzyme N6-(dihydrolipoyl)lysine <=> Enzyme N6-(lipoyl)lysine. Enzyme N6-(dihydrolipoyl)lysine + NAD+ <=> Enzyme N6-(lipoyl)lysine + NADH + H+ (R07618, EC 1.8.1.4). Catalysed by dihydrolipoyl dehydrogenase: lpdA (ABFZ83_01280), lpdA (ABFZ83_04080), lpdA (ABFZ83_10540).
Step 4: Succinyl-CoA <=> Succinate. ATP + Succinate + CoA <=> ADP + Orthophosphate + Succinyl-CoA (R00405, EC 6.2.1.5). Catalysed by succinyl-CoA synthetase alpha subunit: sucD (ABFZ83_10555); succinyl-CoA synthetase beta subunit: sucC (ABFZ83_10575).
Step 5: Succinate <=> Fumarate. Reaction R02164 (sdhA, sdhC, sdhD), as in step 6 of reaction sequence 8.
Step 6: Fumarate <=> (S)-Malate. Reaction R01082 (fumC), as in step 7 of reaction sequence 8.
Step 7: (S)-Malate <=> Oxaloacetate. Reaction R00342 (mdh), as in step 8 of reaction sequence 8.

## Reaction sequence 14
Step 1: D-Fructose 6-phosphate + D-Glyceraldehyde 3-phosphate <=> D-Erythrose 4-phosphate + D-Xylulose 5-phosphate (R01067, EC 2.2.1.1). Catalysed by transketolase: tkt (ABFZ83_10410).
Step 2: D-Erythrose 4-phosphate + D-Fructose 6-phosphate <=> Sedoheptulose 7-phosphate + D-Glyceraldehyde 3-phosphate. Sedoheptulose 7-phosphate + D-Glyceraldehyde 3-phosphate <=> D-Erythrose 4-phosphate + D-Fructose 6-phosphate (R08575, EC 2.2.1.2). Catalysed by transaldolase: fsa (ABFZ83_03835).
Step 3: Sedoheptulose 7-phosphate + D-Glyceraldehyde 3-phosphate <=> D-Ribose 5-phosphate + D-Xylulose 5-phosphate (R01641, EC 2.2.1.1). Catalysed by transketolase: tkt.

Name of this pathway: Metabolic pathways - Hyphococcus formosus
KEGG pathway hfo01100
Class: Pathway map
